One carbon pool by folate in uncultured Coprococcus sp.
Subsystem of 458253.0 (lanl/friendlyNets), a genome-scale metabolic model of uncultured Coprococcus sp.. It holds 10 reactions and 8 genes.
The model file names no subsystems; reactions are grouped by the subsystem or pathway that their identifiers have in BiGG, VMH, KEGG or MetaCyc, so a group may be only a fragment of its pathway.

- 5-Methyltetrahydrofolate + NADP ⇌ 5-10-Methylenetetrahydrofolate + NADPH + H+ in the cytosol. 5-methyltetrahydrofolate:NADP+ oxidoreductase (EC 1.5.1.20), encoded by SCH41826.1.
- NADP + 5-10-Methylenetetrahydrofolate ⇌ 5-10-Methenyltetrahydrofolate + NADPH in the cytosol. 5,10-methylenetetrahydrofolate:NADP+ oxidoreductase (EC 1.5.1.5), encoded by SCH65510.1.
- H2O + 5-10-Methenyltetrahydrofolate ⇌ H+ + 10-Formyltetrahydrofolate in the cytosol. 5,10-Methenyltetrahydrofolate 5-hydrolase(decyclizing) (EC 3.5.4.9), encoded by SCH65510.1.
- NH3 + 5-10-Methenyltetrahydrofolate → 5-Formiminotetrahydrofolate + 2 H+ in the cytosol. 5-Formiminotetrahydrofolate ammonia-lyase (cyclizing) (EC 4.3.1.4), encoded by SCH65548.1.
- N-Formyl-GAR + 2 H+ + Tetrahydrofolate ⇌ GAR + H2O + 5-10-Methenyltetrahydrofolate in the cytosol. rxn03005 (EC 2.1.2.2), encoded by SCG93148.1.
- H2O + 5-10-Methenyltetrahydrofolate ⇌ H+ + 5-Formyltetrahydrofolate in the cytosol. S-Aminomethyldihydrolipoylprotein:(6S)-tetrahydrofolate aminomethyltransferase (ammonia-forming) (EC 2.1.2.10), encoded by SCH71603.1.
- 5-Formyltetrahydrofolate + ATP → ADP + Phosphate + 5-10-Methenyltetrahydrofolate in the cytosol. 5-Formyltetrahydrofolate cyclo-ligase (ADP-forming) (EC 6.3.3.2), encoded by SCI37321.1.
- ATP + Formate + Tetrahydrofolate → ADP + Phosphate + 10-Formyltetrahydrofolate in the cytosol. Formate:tetrahydrofolate ligase (ADP-forming) (EC 6.3.4.3), encoded by SCH35091.1.
- NADP + Tetrahydrofolate ⇌ NADPH + H+ + Dihydrofolate in the cytosol. 5,6,7,8-Tetrahydrofolate:NADP+ oxidoreductase (EC 1.5.1.3), encoded by SCI13458.1.
- Dihydrofolate + NADP ⇌ Folate + NADPH + H+ in the cytosol. Dihydrofolate:NADP+ oxidoreductase (EC 1.5.1.3), encoded by SCI13458.1.